A KEGG organism pathway
Organism: Idiomarina sp. PL1-037 (Prokaryotes > Bacteria > other Gammaproteobacteria > Idiomarina)
Derived from the reference map by orthology, which does not show that the pathway is active here.

Reactions:
* L-Glutamate => 2-Oxoglutarate. L-Glutamate + NAD+ + H2O <=> 2-Oxoglutarate + Ammonia + NADH + H+ (R00243, EC 1.4.1.2). Catalysed by glutamate dehydrogenase: U0358_06870.
* Taurine => 5-L-Glutamyl-taurine. (5-L-Glutamyl)-peptide + Taurine <=> Peptide + 5-L-Glutamyl-taurine (R01687, EC 2.3.2.2). Catalysed by gamma-glutamyltranspeptidase / glutathione hydrolase: ggt (U0358_06170), ggt (U0358_06285).
* L-Alanine <=> Pyruvate. L-Alanine + NAD+ + H2O <=> Pyruvate + Ammonia + NADH + H+ (R00396, EC 1.4.1.1). Catalysed by alanine dehydrogenase: ald (U0358_06560).

The pathway described above: Taurine and hypotaurine metabolism - Idiomarina sp. PL1-037
KEGG pathway idp00430
Class: Metabolism > Metabolism of other amino acids
